dTDP-L-daunosamine biosynthesis in an organism or community that the file does not name
Subsystem of CG (cumbof/muODE), a genome-scale metabolic model of an organism or community that the file does not name. It holds 3 reactions and 2 genes.

- Glucose-1-phosphate + TTP <=> PPi + dTDPglucose in the cytosol. dTTP:alpha-D-glucose-1-phosphate thymidylyltransferase (EC 2.7.7.24), encoded by CP102272_1_627.
- dTDPglucose => H2O + dTDP-4-oxo-6-deoxy-D-glucose in the cytosol. dTDPglucose 4,6-hydro-lyase (EC 4.2.1.46), encoded by CP102272_1_628.
- dTDP-4-oxo-6-deoxy-D-glucose <=> dTDP-4-oxo-L-rhamnose in the cytosol. dTDP-4-dehydro-6-deoxy-D-glucose 3,5-epimerase (EC 5.1.3.13), no gene assigned.

Genes: CP102272_1_627, CP102272_1_628